Oxford Tomato Core Model (nadinetoepfer/mmon-gcm): nitrate reduction VI (assimilatory)
Organism: an organism or community that the file does not name
4 reactions.

1. FERREDOXIN--NITRITE-REDUCTASE-RXN:Ferredoxin--nitrite reductase, EC 1.7.7.1
   6 Reduced_ferredoxins + Nitrite + 8 H+ -> NH3 + 6 Oxidized_ferredoxins + 2 H2O  (plastid)

2. GLUTAMINESYN-RXN:Glutamate--ammonia ligase, EC 6.3.1.2
   0.65 ATP + L-Glutamate + NH3 + 0.35 aATP -> 0.3 aPi + 0.5 aADP + L-Glutamine + 0.55 H+ + 0.5 ADP + 0.7 Pi  (cytoplasm)

3. GLUTAMINESYN-RXN:Glutamate--ammonia ligase, EC 6.3.1.2
   0.9 ATP + L-Glutamate + NH3 + 0.1 aATP -> Pi + 0.8 ADP + L-Glutamine + 0.9 H+ + 0.2 aADP  (mitochondrion)

4. GLUTAMINESYN-RXN:Glutamate--ammonia ligase, EC 6.3.1.2
   0.1 aATP + L-Glutamate + 0.9 ATP + NH3 -> 0.8 ADP + 0.2 aADP + 0.9 H+ + Pi + L-Glutamine  (plastid)